Riboflavin metabolism in Chlamydophila psittaci (strain ATCC VR-125 / 6BC)
Subsystem of Path2Models BMID000000140742, a genome-scale metabolic model of Chlamydophila psittaci (strain ATCC VR-125 / 6BC). It holds 10 reactions and 10 genes.
The model assigns no subsystems; reactions are grouped by the KEGG pathway of their KEGG reaction, so a group may be only a fragment of its pathway. Arrows are two-way because the pipeline did not curate directions.

- H(+) + ATP + flavin mononucleotide <=> diphosphate(3-) + FAD in the intracellular. ATP:FMN adenylyltransferase (EC 2.7.7.2), encoded by CPSIT_0501.
- 3 H2O + GTP <=> 2 H(+) + diphosphate(3-) + formate + 2,5-diamino-4-hydroxy-6-(5-phosphonatoribosylamino)pyrimidine(3-) in the intracellular. GTP 7,8-8,9-dihydrolase (diphosphate-forming) (EC 3.5.4.25), encoded by CPSIT_0949 or MetaCyc_GC1A_862_MONOMER.
- H(+) + H2O + 2,5-diamino-4-hydroxy-6-(5-phosphonatoribosylamino)pyrimidine(3-) <=> NH4(+) + 5-amino-6-(5-phospho-D-ribosylamino)uracil in the intracellular. 2,5-Diamino-6-hydroxy-4-(5-phosphoribosylamino)-pyrimidine 2-aminohydrolase (EC 3.5.4.26), encoded by CPSIT_0950 or MetaCyc_GC1A_1016_MONOMER.
- H(+) + 5-amino-6-(5-phospho-D-ribosylamino)uracil + NADPH <=> 5-amino-6-(5-phospho-D-ribitylamino)uracil + NADP(+) in the intracellular. 5-amino-6-(5-phosphoribitylamino)uracil:NADP+ 1'-oxidoreductase (EC 1.1.1.193), encoded by CPSIT_0950.
- 5-amino-6-(D-ribitylamino)uracil + phosphate <=> 5-amino-6-(5-phospho-D-ribitylamino)uracil + H2O in the intracellular. R07280 (EC 3.1.3.-), no gene assigned.
- H(+) + 1-deoxy-L-glycero-tetrulose 4-phosphate + formate <=> D-ribulose 5-phosphate(2-) in the intracellular. D-ribulose 5-phosphate formate-lyase (L-3,4-dihydroxybutan-2-one 4-phosphate-forming) (EC 4.1.99.12), encoded by CPSIT_0949.
- H(+) + flavin mononucleotide + ADP <=> riboflavin + ATP in the intracellular. ATP:riboflavin 5'-phosphotransferase (EC 2.7.1.26), encoded by CPSIT_0501 or MetaCyc_GC1A_458_MONOMER.
- H(+) + riboflavin + 5-amino-6-(D-ribitylamino)uracil <=> H(+) + 2 6,7-dimethyl-8-(1-D-ribityl)lumazine in the intracellular. 6,7-Dimethyl-8-(1-D-ribityl)lumazine:6,7-dimethyl-8-(1-D-ribityl)lumazine 2,3-butanediyltransferase (EC 2.5.1.9), encoded by CPSIT_0239 or MetaCyc_GC1A_282_MONOMER or MetaCyc_GC1A_745_MONOMER.
- H(+) + 6,7-dimethyl-8-(1-D-ribityl)lumazine + 2 H2O + phosphate <=> H(+) + 1-deoxy-L-glycero-tetrulose 4-phosphate + 5-amino-6-(D-ribitylamino)uracil in the intracellular. 5-amino-6-(D-ribitylamino)uracil butanedionetransferase (EC 2.5.1.78, 2.5.1.9), encoded by CPSIT_0948 or MetaCyc_GC1A_282_MONOMER.
- H(+) + CDP + flavin mononucleotide <=> riboflavin + CTP(3-) in the intracellular. CTP:riboflavin 5'-phosphotransferase (EC 2.7.1.161), encoded by CPSIT_0501.